Methionine Metabolism in an organism or community that the file does not name
Subsystem of SRR9275266.asm1 (Gibbons-Lab/2021_microbiome_course_data), a genome-scale metabolic model of an organism or community that the file does not name. It holds 27 reactions and 21 genes.
The model file names no subsystems; reactions are grouped by the subsystem or pathway that their identifiers have in BiGG, VMH, KEGG or MetaCyc, so a group may be only a fragment of its pathway.

1. Acireductone dioxygenase, EC 1.13.11.54
   1,2-Dihydroxy-5-(methylthio)pent-1-en-3-one + O2 → 4-Methylthio-2-oxobutanoate + Formate + H+  (cytosol)

2. Methionine transaminase, EC 2.6.1.5, 2.6.1.57
   4-Methylthio-2-oxobutanoate + L-Glutamate ⇌ 2-Oxoglutarate + H+ + L-Methionine  (cytosol)
   Genes: k79_238_12

3. Methionine adenosyltransferase, EC 2.5.1.6
   ATP + H2O + L-Methionine → S-Adenosyl-L-methionine + Phosphate + Diphosphate  (cytosol)
   Genes: k79_44_12 or (k79_44_12 and k79_54_27)

4. Cytosine 5 methyltransferase, EC 2.1.1.37
   S-Adenosyl-L-methionine + Cytosine ⇌ 5-Methylcytosine + S-Adenosyl-L-homocysteine + H+  (cytosol)
   Genes: k79_324_6

5. S-adenosylhomocysteine nucleosidase, EC 3.2.2.9
   S-Adenosyl-L-homocysteine + H2O → Adenine + S-Ribosyl-L-homocysteine  (cytosol)
   Genes: k79_117_31 or k79_256_46

6. S-ribosylhomocysteine cleavage enzyme, EC 4.4.1.21
   S-Ribosyl-L-homocysteine → 4,5-dihydroxy-2,3-pentanedione + L-Homocysteine  (cytosol)
   Genes: k79_117_32

7. 4,5-dihydroxy-2,3-pentanedione cyclization (spontaneous)
   4,5-dihydroxy-2,3-pentanedione → (2R,4S)-2-methyl-2,4-dihydroxydihydrofuran-3-one  (cytosol)
   Genes: none (spontaneous)

8. (2R,4S)-2-methyl-2,3,3,4-tetrahydroxytetrahydrofuran synthesis (spontaneous)
   H2O + (2R,4S)-2-methyl-2,4-dihydroxydihydrofuran-3-one → (2R,4S)-2-methyl-2,3,3,4-tetrahydroxytetrahydrofuran  (cytosol)
   Genes: none (spontaneous)

9. Cystathionine beta synthase, EC 4.2.1.22
   L-Homocysteine + L-Serine → L-Cystathionine + H2O  (cytosol)
   Genes: k79_184_9

10. Cystathionine g lyase, EC 4.4.1.1
   L-Cystathionine + H2O → 2-Oxobutanoate + L-Cysteine + Ammonium  (cytosol)
   Genes: k79_287_10

11. Metb1 (rev), EC 2.5.1.48
   O Acetyl L homoserine + L-Cysteine ⇌ Acetate + L-Cystathionine + H+  (cytosol)
   Genes: k79_287_10

12. HCYSS2
   Acetate + H+ + L-Homocysteine + Sulfite + Oxidized thioredoxin → O Acetyl L homoserine + Reduced thioredoxin + Thiosulfate  (cytosol)
   Genes: k79_287_10

13. O acetylhomoserine  thiol  lyase, EC 2.5.1.49
   O Acetyl L homoserine + Methanethiol → Acetate + H+ + L-Methionine  (cytosol)
   Genes: k79_287_10 or (k79_184_9 and k79_194_73)

14. Methionine g lyase, EC 4.4.1.11
   H2O + L-Methionine → 2-Oxobutanoate + Methanethiol + Ammonium  (cytosol)
   Genes: k79_194_73 or k79_287_10

15. MS_1
   L-Homocysteine + 5 Methyltetrahydropteroyltri L glutamate C25H36N8O12 ⇌ Tetrahydropteroyltri L glutamate C24H34N8O12 + L-Methionine  (cytosol)
   Genes: k79_54_38

16. O acetylhomoserine  thiol  lyase, EC 2.5.1.49
   O Acetyl L homoserine + Hydrogen sulfide → Acetate + H+ + L-Homocysteine  (cytosol)
   Genes: k79_194_73 or k79_287_10

17. Homocysteine S-methyltransferase, EC 2.1.1.10
   S-Adenosyl-L-methionine + L-Homocysteine → S-Adenosyl-L-homocysteine + H+ + L-Methionine  (cytosol)
   Genes: k79_256_53 or k79_260_68

18. Methionine synthase, EC 2.1.1.13
   5-Methyltetrahydrofolate + L-Homocysteine → H+ + L-Methionine + 5,6,7,8-Tetrahydrofolate  (cytosol)
   Genes: k79_260_68 or k79_267_15

19. O succinylhomoserine lyase  H2S, EC 2.5.1.-, 2.5.1.48
   Hydrogen sulfide + O-Succinyl-L-homoserine ⇌ L-Homocysteine + Succinate + H+  (cytosol)
   Genes: k79_194_73 or k79_287_10

20. O-succinylhomoserine lyase (H2S), EC 2.5.1.-, 2.5.1.48
   Hydrogen sulfide + O-Succinyl-L-homoserine ⇌ H+ + L-Homocysteine + Succinate  (cytosol)
   Genes: k79_287_10

21. L-methionine-S-oxide reductase, EC 1.8.4.13, 1.8.4.14
   L-Methionine Sulfoxide + Reduced thioredoxin → H2O + L-Methionine + Oxidized thioredoxin  (cytosol)
   Genes: k79_309_49 or k79_7_30 or (k79_267_25 and k79_309_259) or (k79_267_25 and k79_7_30) or (k79_309_259 and k79_309_49) or (k79_309_49 and k79_7_30)

22. L-methionine-R-sulfoxide reductase, EC 1.8.4.14
   L-methionine-R-sulfoxide + Reduced thioredoxin → H2O + L-Methionine + Oxidized thioredoxin  (cytosol)
   Genes: k79_309_49 or k79_7_30 or (k79_267_25 and k79_309_259) or (k79_267_25 and k79_7_30) or (k79_309_259 and k79_309_49) or (k79_309_49 and k79_7_30)

23. Cystathionine b-lyase, EC 4.4.1.8
   L-Cystathionine + H2O → L-Homocysteine + Ammonium + Pyruvate  (cytosol)
   Genes: k79_108_16 or k79_287_10 or k79_309_207

24. O-succinylhomoserine lyase (L-cysteine), EC 2.5.1.48
   L-Cysteine + O-Succinyl-L-homoserine → L-Cystathionine + H+ + Succinate  (cytosol)
   Genes: k79_194_73 or k79_287_10

25. Homoserine O trans acetylase, EC 2.3.1.31
   Acetyl-CoA + L-Homoserine → O Acetyl L homoserine + Coenzyme A  (cytosol)
   Genes: k79_145_6 or k79_287_10

26. Homoserine O-succinyltransferase, EC 2.3.1.46
   L-Homoserine + Succinyl-CoA → Coenzyme A + O-Succinyl-L-homoserine  (cytosol)
   Genes: k79_145_6

27. O succinylhomoserine lyase  elimination   reversible, EC 2.5.1.48, 4.2.99.9
   H2O + O-Succinyl-L-homoserine → 2-Oxobutanoate + H+ + Ammonium + Succinate  (cytosol)
   Genes: k79_194_73 or k79_287_10

Genes: k79_117_31, k79_256_46, k79_287_10, k79_184_9, k79_194_73, k79_238_12, k79_108_16, k79_309_207, k79_324_6, k79_256_53, k79_260_68, k79_145_6, k79_44_12, k79_54_27, k79_267_15, k79_309_49, k79_7_30, k79_267_25, k79_309_259, k79_54_38, k79_117_32